Lactobacillus kefiranofaciens subsp. kefirgranum DSM 10550 = JCM 8572 (Tjmoutinho/Lactobacillus): genome-scale metabolic model of Lactobacillus kefiranofaciens subsp. kefirgranum DSM 10550 = JCM 8572
File 1423828.3.xml in the GitHub repository Tjmoutinho/Lactobacillus.

The model has 957 reactions, 1034 metabolites and 642 genes. Metabolites by compartment: cytosol 943, extracellular 91.
The model file names no subsystems; reactions are grouped by the subsystem or pathway that their identifiers have in BiGG, VMH, KEGG or MetaCyc, so a group may be only a fragment of its pathway.

Subsystems (reactions, genes):
- Reactions with no subsystem: 276, 274
- Transport: 95, 96
- Exchange and demand reactions: 92, 0
- Purine metabolism: 52, 59
- Pyrimidine metabolism: 39, 53
- Porphyrin and chlorophyll metabolism: 24, 1
- Fatty acid biosynthesis: 18, 7
- Glycolysis / Gluconeogenesis: 17, 36
- Glycine, serine and threonine metabolism: 14, 23
- Pentose phosphate pathway: 14, 16
- Starch and sucrose metabolism: 12, 19
- Galactose metabolism: 12, 24
- Amino sugar and nucleotide sugar metabolism: 12, 12
- Pantothenate and CoA biosynthesis: 11, 11
- Nicotinate and nicotinamide metabolism: 10, 15
- Glycerophospholipid metabolism: 9, 12
- One carbon pool by folate: 9, 9
- Terpenoid backbone biosynthesis: 9, 15
- Alanine, aspartate and glutamate metabolism: 8, 11
- Cysteine and methionine metabolism: 8, 14
- Arginine and proline metabolism: 8, 11
- Pyruvate metabolism: 8, 13
- Peptidoglycan biosynthesis: 7, 6
- Lysine biosynthesis: 7, 7
- Fructose and mannose metabolism: 7, 12
- Naphthalene degradation: 7, 7
- Ubiquinone and other terpenoid-quinone biosynthesis: 7, 2
- Propanoate metabolism: 6, 17
- Primary bile acid biosynthesis: 6, 2
- Vitamin B6 metabolism: 6, 7
- Fatty acid elongation: 6, 2
- Anthocyanin biosynthesis: 6, 1
- Pentose and glucuronate interconversions: 6, 8
- Thiamine metabolism: 6, 6
- Streptomycin biosynthesis: 5, 7
- Sphingolipid metabolism: 4, 6
- Atrazine degradation: 4, 3
- Retinol metabolism: 4, 6
- Histidine metabolism: 4, 7
- Valine, leucine and isoleucine degradation: 4, 3
- Geraniol degradation: 3, 2
- Glyoxylate and dicarboxylate metabolism: 3, 5
- Chloroalkane and chloroalkene degradation: 3, 6
- Drug metabolism - cytochrome P450: 3, 5
- Glutathione metabolism: 3, 6
- D-Glutamine and D-glutamate metabolism: 3, 6
- Limonene and pinene degradation: 2, 2
- Methane metabolism: 2, 5
- Ascorbate and aldarate metabolism: 2, 3
- Taurine and hypotaurine metabolism: 2, 6
- Fatty Acid Degradation: 2, 7
- Steroid biosynthesis: 2, 2
- Riboflavin metabolism: 2, 2
- Carbon fixation in photosynthetic organisms: 2, 2
- Ether lipid metabolism: 2, 2
- Polycyclic aromatic hydrocarbon degradation: 2, 2
- Tryptophan metabolism: 2, 2
- D-Alanine metabolism: 2, 3
- Carotenoid biosynthesis: 2, 2
- Glycerolipid metabolism: 2, 7
- Glycosphingolipid biosynthesis - ganglio series: 2, 4
- Benzoate degradation: 2, 2
- Drug metabolism - other enzymes: 2, 5
- Tyrosine metabolism: 2, 7
- Folate biosynthesis: 2, 1
- superpathway of chorismate metabolism: 2, 0
- S-adenosyl-L-methionine cycle I: 1, 3
- (aminomethyl)phosphonate degradation: 1, 1
- beta-Alanine metabolism: 1, 1
- Phosphonate and phosphinate metabolism: 1, 1
- pyruvate fermentation to opines: 1, 1
- Phenylalanine metabolism: 1, 3
- L-proline biosynthesis II (from arginine): 1, 2
- poly(ribitol phosphate) wall teichoic acid biosynthesis I (B. subtilis): 1, 1
- fructan biosynthesis: 1, 4
- citrate lyase activation: 1, 1
- Clavulanic acid biosynthesis: 1, 1
- Synthesis and degradation of ketone bodies: 1, 2
- succinoglycan biosynthesis: 1, 1
- Lysine degradation: 1, 0
- Flavone and flavonol biosynthesis: 1, 1
- Butanoate metabolism: 1, 1
- rubber biosynthesis: 1, 5
- Nitrogen metabolism: 1, 1
- sophoraflavanone G biosynthesis: 1, 3
- heterolactic fermentation: 1, 2
- ATP biosynthesis: 1, 6
- Citrate cycle (TCA cycle): 1, 4
- Lipopolysaccharide biosynthesis: 1, 3
- superpathway of methylglyoxal degradation: 1, 1
- aerobic respiration I (cytochrome c): 1, 3
- dibenzothiophene desulfurization: 1, 3
- lactose degradation II: 1, 2
- Cyanoamino acid metabolism: 1, 1
- Metabolism of xenobiotics by cytochrome P450: 1, 5
- L-methionine salvage from L-homocysteine: 1, 3
- vicianin bioactivation: 1, 2
- L-lysine biosynthesis V: 1, 2
- C5-Branched dibasic acid metabolism: 1, 2
- sedoheptulose bisphosphate bypass: 1, 4
- pentose phosphate pathway (oxidative branch) I: 1, 1
- 2'-deoxymugineic acid phytosiderophore biosynthesis: 1, 1
- superpathway of pentose and pentitol degradation: 1, 3
- L-isoleucine degradation I: 1, 0
- enterobacterial common antigen biosynthesis: 1, 0
- L-leucine degradation I: 1, 0

Biomass reaction GramPositiveBiomass auto biomass: 41.2914 ATP + 0.00793966 NAD + 0.00793966 NADP + 0.00793966 CoA + 0.00793966 FAD + 0.00793966 Pyridoxal phosphate + 0.00793966 S-Adenosyl-L-methionine + 0.261005 L-Glutamate + 0.00793966 Heme + 0.00793966 Mn2+ + 0.409331 Glycine + 0.00793966 Zn2+ + 0.267561 L-Alanine + 0.0424026 GTP + 0.323695 L-Lysine + 0.148326 L-Aspartate + 0.00793966 GSH + 0.00793966 Sulfate + 0.193398 L-Arginine + 0.0261242 CTP + 0.261005 L-Glutamine + 0.216753 L-Serine + 0.00793966 TPP + 0.00793966 Cu2+ + 0.113498 L-Methionine + 0.0282247 UTP + 0.00793966 Ca2+ + 0.0544956 L-Tryptophan + 0.176189 L-Phenylalanine + 41.257 H+ + 0.11104 L-Tyrosine + 0.056954 L-Cysteine + 0.00793966 Tetrahydrofolate + 0.00793966 Cl- + 0.34746 L-Leucine + 0.0168196 dATP + 0.00793966 Putrescine + 0.0819482 L-Histidine + 0.161028 L-Proline + 0.148326 L-Asparagine + 0.00793966 Co2+ + 0.307716 L-Valine + 0.186842 L-Threonine + 0.00793966 Calomide + 0.00793966 10-Formyltetrahydrofolate + 0.00793966 K+ + 0.00793966 Riboflavin + 0.0100573 dGTP + 0.00793966 Mg + 0.00793966 Spermidine + 0.270429 L-Isoleucine + 0.00793966 5-Methyltetrahydrofolate + 0.0100573 dCTP + 0.0168196 TTP + 0.00793966 Siroheme + 0.00180606 Bactoprenyl diphosphate + 0.00793966 Fe2+ + 0.00793966 fe3 + 0.00180606 tcam + 0.00793966 ACP + 0.00793966 2-Demethylmenaquinone 8 + 0.00793966 Menaquinone 8 + 0.00858713 phosphatidylethanolamine dioctadecanoyl + 0.00858713 Phosphatidylglycerol dioctadecanoyl + 0.00793966 Ubiquinone-8 + 0.00180606 Peptidoglycan polymer (n subunits) + 0.00180606 glycerol teichoic acid (n=45), linked, unsubstituted + 0.00180606 glycerol teichoic acid (n=45), linked, D-ala substituted + 0.00180606 glycerol teichoic acid (n=45), linked, glucose substituted + 0.00858713 Diisoheptadecanoylphosphatidylethanolamine + 0.00858713 Dianteisoheptadecanoylphosphatidylethanolamine + 0.00858713 Diisoheptadecanoylphosphatidylglycerol + 0.00858713 Dianteisoheptadecanoylphosphatidylglycerol + 0.00180606 Stearoyllipoteichoic acid (n=24), linked, unsubstituted + 0.00180606 Isoheptadecanoyllipoteichoic acid (n=24), linked, unsubstituted + 0.00180606 Anteisoheptadecanoyllipoteichoic acid (n=24), linked, unsubstituted + 0.00180606 Stearoyllipoteichoic acid (n=24), linked, glucose substituted + 0.00180606 Isoheptadecanoyllipoteichoic acid (n=24), linked, glucose substituted + 0.00180606 Anteisoheptadecanoyllipoteichoic acid (n=24), linked, glucose substituted + 0.00180606 Stearoyllipoteichoic acid (n=24), linked, N-acetyl-D-glucosamine + 0.00180606 Isoheptadecanoyllipoteichoic acid (n=24), linked, N-acetyl-D-glucosamine + 0.00180606 Anteisoheptadecanoyllipoteichoic acid (n=24), linked, N-acetyl-D-glucosamine + 0.00180606 Stearoyllipoteichoic acid (n=24), linked, D-alanine substituted + 0.00180606 Isoheptadecanoyllipoteichoic acid (n=24), linked, D-alanine substituted + 0.00180606 Anteisoheptadecanoyllipoteichoic acid (n=24), linked, D-alanine substituted + 0.00858713 Stearoylcardiolipin (B. subtilis) + 0.00858713 Isoheptadecanoylcardiolipin (B. subtilis) + 0.00858713 Anteisoheptadecanoylcardiolipin (B. subtilis) + Protein biosynthesis + DNA replication + RNA transcription => 45.354 H2O + 41.257 ADP + 41.2491 Phosphate + 0.1849 PPi + 0.00793966 Dimethylbenzimidazole + 0.00793966 Cobinamide + Biomass + 0.00793966 apo-ACP + 0.00722423 Peptidoglycan polymer (n-1 subunits)